AGORA2 Blautia torques ERR1022404: Exchange/demand reaction
Organism: Blautia torques ERR1022404
172 reactions and 246 genes.

1. Demand for ATP, Cytosolic
   ATP + H2O → ADP + H+ + phosphate  (cytosol)

2. DNA replication
   → DNA replication  (cytosol)
   Genes: (ERR1022404.contigs.RAST.CDS.5814 or ERR1022404.contigs.RAST.CDS.1073 or ERR1022404.contigs.RAST.CDS.6143 or ERR1022404.contigs.RAST.CDS.4896 or ERR1022404.contigs.RAST.CDS.5110 or ERR1022404.contigs.RAST.CDS.4801 or ERR1022404.contigs.RAST.CDS.4908 or ERR1022404.contigs.RAST.CDS.392 or ERR1022404.contigs.RAST.CDS.1748 or ERR1022404.contigs.RAST.CDS.1886 or ERR1022404.contigs.RAST.CDS.2479 or ERR1022404.contigs.RAST.CDS.391) and (ERR1022404.contigs.RAST.CDS.5333 or ERR1022404.contigs.RAST.CDS.851) and (ERR1022404.contigs.RAST.CDS.1045 or ERR1022404.contigs.RAST.CDS.2021) and (ERR1022404.contigs.RAST.CDS.1257 or ERR1022404.contigs.RAST.CDS.5720) and ERR1022404.contigs.RAST.CDS.1677 and (ERR1022404.contigs.RAST.CDS.652 or ERR1022404.contigs.RAST.CDS.5770) and (ERR1022404.contigs.RAST.CDS.4883 or ERR1022404.contigs.RAST.CDS.3235) and (ERR1022404.contigs.RAST.CDS.3923 or ERR1022404.contigs.RAST.CDS.657 or ERR1022404.contigs.RAST.CDS.5767) and ERR1022404.contigs.RAST.CDS.122 and (ERR1022404.contigs.RAST.CDS.658 or ERR1022404.contigs.RAST.CDS.5766 or ERR1022404.contigs.RAST.CDS.3924) and (ERR1022404.contigs.RAST.CDS.5771 or ERR1022404.contigs.RAST.CDS.651) and (ERR1022404.contigs.RAST.CDS.2071 or ERR1022404.contigs.RAST.CDS.3481) and unknown gene and (ERR1022404.contigs.RAST.CDS.2 or ERR1022404.contigs.RAST.CDS.5861) and (ERR1022404.contigs.RAST.CDS.5300 or ERR1022404.contigs.RAST.CDS.2840 or ERR1022404.contigs.RAST.CDS.484) and (ERR1022404.contigs.RAST.CDS.3975 or ERR1022404.contigs.RAST.CDS.5084 or ERR1022404.contigs.RAST.CDS.5905 or ERR1022404.contigs.RAST.CDS.3681 or ERR1022404.contigs.RAST.CDS.4805 or ERR1022404.contigs.RAST.CDS.1496 or ERR1022404.contigs.RAST.CDS.347) and (ERR1022404.contigs.RAST.CDS.4127 or ERR1022404.contigs.RAST.CDS.2409) and (ERR1022404.contigs.RAST.CDS.1958 or ERR1022404.contigs.RAST.CDS.2740 or ERR1022404.contigs.RAST.CDS.3189 or ERR1022404.contigs.RAST.CDS.3883 or ERR1022404.contigs.RAST.CDS.825 or ERR1022404.contigs.RAST.CDS.983 or ERR1022404.contigs.RAST.CDS.3622 or ERR1022404.contigs.RAST.CDS.578) and unknown gene and (ERR1022404.contigs.RAST.CDS.95 or ERR1022404.contigs.RAST.CDS.4497) and (ERR1022404.contigs.RAST.CDS.5646 or ERR1022404.contigs.RAST.CDS.4238) and (ERR1022404.contigs.RAST.CDS.1592 or ERR1022404.contigs.RAST.CDS.2408 or ERR1022404.contigs.RAST.CDS.2526 or ERR1022404.contigs.RAST.CDS.4 or ERR1022404.contigs.RAST.CDS.5885 or ERR1022404.contigs.RAST.CDS.4408 or ERR1022404.contigs.RAST.CDS.2797 or ERR1022404.contigs.RAST.CDS.2735) and (ERR1022404.contigs.RAST.CDS.96 or ERR1022404.contigs.RAST.CDS.4496)

3. Protein biosynthesis
   → Protein biosynthesis  (cytosol)
   Genes: (ERR1022404.contigs.RAST.CDS.971 or ERR1022404.contigs.RAST.CDS.5380) and (ERR1022404.contigs.RAST.CDS.292 or ERR1022404.contigs.RAST.CDS.3920) and (ERR1022404.contigs.RAST.CDS.3328 or ERR1022404.contigs.RAST.CDS.6008) and (ERR1022404.contigs.RAST.CDS.4696 or ERR1022404.contigs.RAST.CDS.808) and (ERR1022404.contigs.RAST.CDS.3313 or ERR1022404.contigs.RAST.CDS.5993) and (ERR1022404.contigs.RAST.CDS.5642 or ERR1022404.contigs.RAST.CDS.296) and (ERR1022404.contigs.RAST.CDS.6007 or ERR1022404.contigs.RAST.CDS.3327) and (ERR1022404.contigs.RAST.CDS.5786 or ERR1022404.contigs.RAST.CDS.3648) and (ERR1022404.contigs.RAST.CDS.5998 or ERR1022404.contigs.RAST.CDS.3318) and (ERR1022404.contigs.RAST.CDS.1452 or ERR1022404.contigs.RAST.CDS.4154) and (ERR1022404.contigs.RAST.CDS.3581 or ERR1022404.contigs.RAST.CDS.1064 or ERR1022404.contigs.RAST.CDS.1583) and (ERR1022404.contigs.RAST.CDS.5994 or ERR1022404.contigs.RAST.CDS.3314) and (ERR1022404.contigs.RAST.CDS.3517 or ERR1022404.contigs.RAST.CDS.3881) and (ERR1022404.contigs.RAST.CDS.740 or ERR1022404.contigs.RAST.CDS.2053) and (ERR1022404.contigs.RAST.CDS.3311 or ERR1022404.contigs.RAST.CDS.5991) and (ERR1022404.contigs.RAST.CDS.4331 or ERR1022404.contigs.RAST.CDS.5081) and (ERR1022404.contigs.RAST.CDS.3299 or ERR1022404.contigs.RAST.CDS.5980) and (ERR1022404.contigs.RAST.CDS.649 or ERR1022404.contigs.RAST.CDS.5773) and (ERR1022404.contigs.RAST.CDS.3320 or ERR1022404.contigs.RAST.CDS.6000) and (ERR1022404.contigs.RAST.CDS.1670 or ERR1022404.contigs.RAST.CDS.5963) and ERR1022404.contigs.RAST.CDS.6034 and (ERR1022404.contigs.RAST.CDS.3201 or ERR1022404.contigs.RAST.CDS.1165) and unknown gene and (ERR1022404.contigs.RAST.CDS.1874 or ERR1022404.contigs.RAST.CDS.5272) and (ERR1022404.contigs.RAST.CDS.3882 or ERR1022404.contigs.RAST.CDS.3516) and (ERR1022404.contigs.RAST.CDS.5996 or ERR1022404.contigs.RAST.CDS.3316) and (ERR1022404.contigs.RAST.CDS.913 or ERR1022404.contigs.RAST.CDS.2732) and (ERR1022404.contigs.RAST.CDS.5989 or ERR1022404.contigs.RAST.CDS.3309) and (ERR1022404.contigs.RAST.CDS.3217 or ERR1022404.contigs.RAST.CDS.6150) and (ERR1022404.contigs.RAST.CDS.3302 or ERR1022404.contigs.RAST.CDS.5983) and (ERR1022404.contigs.RAST.CDS.5083 or ERR1022404.contigs.RAST.CDS.346) and (ERR1022404.contigs.RAST.CDS.3935 or ERR1022404.contigs.RAST.CDS.1111) and (ERR1022404.contigs.RAST.CDS.3215 or ERR1022404.contigs.RAST.CDS.6148) and ERR1022404.contigs.RAST.CDS.6036 and (ERR1022404.contigs.RAST.CDS.6149 or ERR1022404.contigs.RAST.CDS.3216) and (ERR1022404.contigs.RAST.CDS.6133 or ERR1022404.contigs.RAST.CDS.865) and (ERR1022404.contigs.RAST.CDS.3308 or ERR1022404.contigs.RAST.CDS.5988) and (ERR1022404.contigs.RAST.CDS.5981 or ERR1022404.contigs.RAST.CDS.3300) and (ERR1022404.contigs.RAST.CDS.5978 or ERR1022404.contigs.RAST.CDS.3297) and (ERR1022404.contigs.RAST.CDS.3226 or ERR1022404.contigs.RAST.CDS.5317) and (ERR1022404.contigs.RAST.CDS.741 or ERR1022404.contigs.RAST.CDS.2054) and (ERR1022404.contigs.RAST.CDS.3322 or ERR1022404.contigs.RAST.CDS.6002) and (ERR1022404.contigs.RAST.CDS.1569 or ERR1022404.contigs.RAST.CDS.5174) and ERR1022404.contigs.RAST.CDS.6035 and (ERR1022404.contigs.RAST.CDS.1355 or ERR1022404.contigs.RAST.CDS.5919 or ERR1022404.contigs.RAST.CDS.1433) and (ERR1022404.contigs.RAST.CDS.1451 or ERR1022404.contigs.RAST.CDS.3965) and (ERR1022404.contigs.RAST.CDS.3317 or ERR1022404.contigs.RAST.CDS.5997) and (ERR1022404.contigs.RAST.CDS.3315 or ERR1022404.contigs.RAST.CDS.5995) and (ERR1022404.contigs.RAST.CDS.5170 or ERR1022404.contigs.RAST.CDS.161) and (ERR1022404.contigs.RAST.CDS.360 or ERR1022404.contigs.RAST.CDS.3508) and (ERR1022404.contigs.RAST.CDS.2953 or ERR1022404.contigs.RAST.CDS.5857) and (ERR1022404.contigs.RAST.CDS.5999 or ERR1022404.contigs.RAST.CDS.3319) and (ERR1022404.contigs.RAST.CDS.5652 or ERR1022404.contigs.RAST.CDS.4329 or ERR1022404.contigs.RAST.CDS.3556) and (ERR1022404.contigs.RAST.CDS.3301 or ERR1022404.contigs.RAST.CDS.5982) and (ERR1022404.contigs.RAST.CDS.276 or ERR1022404.contigs.RAST.CDS.5875) and (ERR1022404.contigs.RAST.CDS.6001 or ERR1022404.contigs.RAST.CDS.3321) and (ERR1022404.contigs.RAST.CDS.564 or ERR1022404.contigs.RAST.CDS.914 or ERR1022404.contigs.RAST.CDS.6038) and (ERR1022404.contigs.RAST.CDS.3324 or ERR1022404.contigs.RAST.CDS.6004) and (ERR1022404.contigs.RAST.CDS.5992 or ERR1022404.contigs.RAST.CDS.3312) and (ERR1022404.contigs.RAST.CDS.4570 or ERR1022404.contigs.RAST.CDS.2778) and (ERR1022404.contigs.RAST.CDS.5684 or ERR1022404.contigs.RAST.CDS.1201) and (ERR1022404.contigs.RAST.CDS.6132 or ERR1022404.contigs.RAST.CDS.864) and (ERR1022404.contigs.RAST.CDS.3323 or ERR1022404.contigs.RAST.CDS.6003) and (ERR1022404.contigs.RAST.CDS.5152 or ERR1022404.contigs.RAST.CDS.2590) and (ERR1022404.contigs.RAST.CDS.2073 or ERR1022404.contigs.RAST.CDS.3479) and (ERR1022404.contigs.RAST.CDS.809 or ERR1022404.contigs.RAST.CDS.4697) and (ERR1022404.contigs.RAST.CDS.6005 or ERR1022404.contigs.RAST.CDS.3325) and (ERR1022404.contigs.RAST.CDS.6006 or ERR1022404.contigs.RAST.CDS.3326) and (ERR1022404.contigs.RAST.CDS.6154 or ERR1022404.contigs.RAST.CDS.3221) and unknown gene and (ERR1022404.contigs.RAST.CDS.2777 or ERR1022404.contigs.RAST.CDS.4568) and ERR1022404.contigs.RAST.CDS.4612 and (ERR1022404.contigs.RAST.CDS.3310 or ERR1022404.contigs.RAST.CDS.5990) and (ERR1022404.contigs.RAST.CDS.5085 or ERR1022404.contigs.RAST.CDS.348) and (ERR1022404.contigs.RAST.CDS.2413 or ERR1022404.contigs.RAST.CDS.3964) and unknown gene and (ERR1022404.contigs.RAST.CDS.1734 or ERR1022404.contigs.RAST.CDS.2841)

4. RNA transcription
   → RNA transcription  (cytosol)
   Genes: (ERR1022404.contigs.RAST.CDS.6145 or ERR1022404.contigs.RAST.CDS.867) and ERR1022404.contigs.RAST.CDS.4338 and (ERR1022404.contigs.RAST.CDS.1428 or ERR1022404.contigs.RAST.CDS.1499 or ERR1022404.contigs.RAST.CDS.2743 or ERR1022404.contigs.RAST.CDS.3884 or ERR1022404.contigs.RAST.CDS.2744 or ERR1022404.contigs.RAST.CDS.2079 or ERR1022404.contigs.RAST.CDS.474) and (ERR1022404.contigs.RAST.CDS.5171 or ERR1022404.contigs.RAST.CDS.1572) and (ERR1022404.contigs.RAST.CDS.848 or ERR1022404.contigs.RAST.CDS.1 or ERR1022404.contigs.RAST.CDS.5860) and ERR1022404.contigs.RAST.CDS.6108 and (ERR1022404.contigs.RAST.CDS.5979 or ERR1022404.contigs.RAST.CDS.3298) and (ERR1022404.contigs.RAST.CDS.5774 or ERR1022404.contigs.RAST.CDS.648) and (ERR1022404.contigs.RAST.CDS.1576 or ERR1022404.contigs.RAST.CDS.3926) and (ERR1022404.contigs.RAST.CDS.962 or ERR1022404.contigs.RAST.CDS.5644) and (ERR1022404.contigs.RAST.CDS.1429 or ERR1022404.contigs.RAST.CDS.868 or ERR1022404.contigs.RAST.CDS.6146) and unknown gene and ERR1022404.contigs.RAST.CDS.5074

Boundary reactions, cytosol, leaves the system: 2-(Hydroxymethyl)phenol; 4-Hydroxy-benzyl alcohol; 5-deoxyribose; 5-Methylthio-D-ribose; Hydroquinone; Biotin.

Boundary reactions, cytosol, both ways: 4,5-dihydroxy-2,3-pentanedione; Produced biomass; Peptidoglycan polymer (n-1 subunits).

Boundary reactions, extracellular space, both ways: meso-2,6-Diaminoheptanedioate; 4-Aminobenzoate; L-cysteate(1-); protein-linked serine or threonine residue (O-glycosylation site); T antigen (core 1); Tn antigen; Acetate; Acetaldehyde; N-acetyl-D-galactosamine; N-acetyl-D-glucosamine; N-acetylneuraminate; Adenine; Adenosylcobalamin; D-alanine; L-alanine; L-alanyl-L-aspartate; L-alanyl-L-glutamine; L-alanyl-L-glutamate; L-alanylglycine; L-alanyl-L-histidine; L-alanyl-L-leucine; L-alanyl-L-threonine; Allantoin; L-arabinose; Arbutin; L-arginine; L-asparagine; arsenite; arsenate; L-aspartate; Biotin; butanesulfonate; calcium(2+); Cob(I)alamin; Cob(II)alamin; Cadmium; cellobiose; L-cysteinylglycine; Chloride; Carbon dioxide; Co2+; Core 2; Core 3; Core 4; Core 5; Core 6; Core 7; Core 8; chromate; cytosine; Cu2+; L-cysteine; laurate; Dextrin; 2-deoxy-D-ribose; disialyl-T antigen; ethanesulfonate; Ethanol; F1alpha; Fe2+; Fe3+; Ferrichrome; Folate; Formate; D-Fructose; Fumarate; D-Galactose; galactitol; D-Glucosamine; D-glucose; L-glutamine; L-glutamate; Glycine; Glycyl-L-asparagine; Glycyl-L-aspartate; Glycerol; Gly-Cys; Glycyl-L-glutamine; Glycyl-L-glutamate; Glycylleucine; Glycyl-L-methionine; Glycylphenylalanine; Glycylproline; Glycyl-L-tyrosine; GlcNAc-alpha-1,4-Core 1; GlcNAc-alpha-1,4-Core 2; Guanine; proton; Hydrogen; Water; hexanesulfonate; Hg2+; L-histidine; Hypoxanthine; L-isoleucine; Isethionic acid; potassium; D-lactate; L-lactate; Lactose; L-leucine; L-lysine; Maltose; Maltohexaose; maltotriose; D-Mannose; mannotriose (beta-1,4); D-Methionine; L-methionine; L-methionyl-L-alanine; L-methionine-R-sulfoxide; L-Methionine Sulfoxide; magnesium; Mn2+; D-Mannitol; 3-(n-Morpholino)Propanesulfonic Acid; Menaquinone 7; Menaquinone 8; methanesulfonate; Sodium; Nicotinate; Ammonium; Nitrate; O2; octadecanoate (n-C18:0); Lead; L-phenylalanine; Protoheme; hydrogenphosphate; (R)-Pantothenate; L-proline; Putrescine; Pyridoxamine; Pyridoxine; D-ribose; Riboflavin; sialyl-T antigen; sialyl-Tn antigen; Salicin; D-glucitol; L-serine; sulfate; Spermidine; Stachyose; Succinate; Sucrose; sulfoacetate; Taurine; Thiamin; L-threonine.

Boundary reactions, extracellular space, both ways: Trehalose; L-tryptophan; tetradecanoate (n-C14:0); L-tyrosine; uracil; L-valine; Xanthine; aldehydo-D-xylose; Zinc.